EMBL GEMs Abiotrophia defectiva ATCC 49176: Inorganic Ion Transport and Metabolism
Organism: Abiotrophia defectiva ATCC 49176
24 reactions and 8 genes.
The model file names no subsystems; reactions are grouped by the subsystem or pathway that their identifiers have in BiGG, VMH, KEGG or MetaCyc, so a group may be only a fragment of its pathway.

- H+ [cytosol] + 2 Chloride [periplasm] => 2 Chloride [cytosol] + H+ [periplasm]. Chloride transport out via proton antiport (2:1) (periplasm), encoded by FOC79_RS02460.
- ATP [cytosol] + H2O [cytosol] + Fe2+ [periplasm] => ADP [cytosol] + Fe2+ [cytosol] + H+ [cytosol] + Phosphate [cytosol]. Iron (II) transport via ABC system (periplasm), encoded by hflX.
- Enterochelin [periplasm] + H+ [periplasm] => H+ [cytosol] + Enterochelin [extracellular space]. Enterochelin transport (secretion periplasm), no gene assigned.
- Reduced riboflavin + 2 Ferrioxamine-B-fe => 2 Fe2+ + 2 H+ + Riboflavin + 2 Ferrioxamine-B in the cytosol. Ferrioxamine Fe III reduction and offloading, no gene assigned.
- ATP [cytosol] + H2O [cytosol] + Hg2+ [cytosol] => ADP [cytosol] + H+ [cytosol] + Phosphate [cytosol] + Hg2+ [periplasm]. Mercury (Hg+2) ABC transporter (periplasm), encoded by FOC79_RS06570.
- ATP [cytosol] + H2O [cytosol] + Magnesium [periplasm] => ADP [cytosol] + H+ [cytosol] + Magnesium [cytosol] + Phosphate [cytosol]. Magnesium (Mg+2) ABC transporter (ubtake, periplasm) (EC 3.6.3.2), encoded by mgtE or mgtA or FOC79_RS06010 or FOC79_RS04465.
- Ammonium [periplasm] <=> Ammonium [cytosol]. Ammonia reversible transport (periplasm), spontaneous (no gene).
- H+ [periplasm] + Nitrite [periplasm] <=> H+ [cytosol] + Nitrite [cytosol]. Nitrite transport in via proton symport, reversible (periplasm), no gene assigned.
- H+ [periplasm] + Phosphate [periplasm] <=> H+ [cytosol] + Phosphate [cytosol]. Phosphate reversible transport via symport (periplasm), no gene assigned.
- H+ [periplasm] + Salmochelin-S2-Fe-III [extracellular space] => H+ [cytosol] + Salmochelin-S2-Fe-III [periplasm]. Salmochelin s2 Fe III import, no gene assigned.
- ATP [cytosol] + H2O [cytosol] + Salmochelin-S2-Fe-III [periplasm] => ADP [cytosol] + H+ [cytosol] + Phosphate [cytosol] + Salmochelin-S2-Fe-III [cytosol]. Salmochelin s2 Fe III transport via ABC system periplasm, no gene assigned.
- Reduced riboflavin + 2 Salmochelin-S2-Fe-III => 2 Fe2+ + 2 H+ + Riboflavin + 2 Salmochelin-S2 in the cytosol. Salmochelin s2 Fe III reduction and offloading, no gene assigned.
- H2O + Salmochelin-S2 => Salmochelin-S1 + Salmochelin-SX in the cytosol. Salmochelin s2 hydrolase, no gene assigned.
- H2O + Salmochelin-S1 => 2,3-dihydroxybenzoylserine + Salmochelin-SX in the cytosol. Salmochelin s1 hydrolase, no gene assigned.
- ATP [cytosol] + Cadmium [cytosol] + H2O [cytosol] => ADP [cytosol] + H+ [cytosol] + Phosphate [cytosol] + Cadmium [periplasm]. Cadmium (Cd+2) ABC transporter (periplasm) (EC 3.6.3.46), encoded by FOC79_RS06570.
- Cadmium [periplasm] => Cadmium [cytosol]. Cadmium (+2) transport in via permease (no H+), no gene assigned.
- ATP [cytosol] + Co2+ [cytosol] + H2O [cytosol] => ADP [cytosol] + H+ [cytosol] + Phosphate [cytosol] + Co2+ [periplasm]. Cobalt (Co+2) ABC transporter (periplasm), encoded by FOC79_RS06570.
- Co2+ [periplasm] => Co2+ [cytosol]. Cobalt transport in via permease (no H+), no gene assigned.
- ATP [cytosol] + Cu2+ [cytosol] + H2O [cytosol] => ADP [cytosol] + H+ [cytosol] + Phosphate [cytosol] + Cu2+ [periplasm]. Copper (Cu+2) ABC transporter (periplasm) (EC 3.6.3.4), encoded by FOC79_RS06570 or FOC79_RS07075.
- Cu2+ [periplasm] => Cu2+ [cytosol]. Copper transport in via permease (no H+), no gene assigned.
- ATP [cytosol] + H2O [cytosol] + Nickel [cytosol] => ADP [cytosol] + H+ [cytosol] + Phosphate [cytosol] + Nickel [periplasm]. Nickle (Ni+2) ABC transporter (periplasm) (EC 3.6.3.24), encoded by FOC79_RS06570.
- ATP [cytosol] + H2O [cytosol] + Nickel [periplasm] => ADP [cytosol] + H+ [cytosol] + Nickel [cytosol] + Phosphate [cytosol]. Nickel transport via ABC system (uptake, periplasm) (EC 3.6.3.24), encoded by mgtA.
- ATP [cytosol] + H2O [cytosol] + Zinc [cytosol] => ADP [cytosol] + H+ [cytosol] + Phosphate [cytosol] + Zinc [periplasm]. Zinc (Zn+2) ABC transporter, efflux (periplasm) (EC 3.6.3.5), encoded by FOC79_RS06570.
- Zinc [periplasm] => Zinc [cytosol]. Zinc transport in via permease (no H+), no gene assigned.